One subsystem of AGORA 1.03 Yokenella regensburgei ATCC 43003, a genome-scale metabolic model of Yokenella regensburgei ATCC 43003: 25 reactions and 28 genes.

- 5 Methyltetrahydropteroyltri L glutamate + S-Adenosyl-L-homocysteine + H+ <=> S-Adenosyl-L-methionine + Tetrahydropteroyltri L glutamate in the cytosol. Methyltransferase, encoded by g.23117.CDS.13.
- S-Adenosyl-L-homocysteine + H2O <=> Adenosine + L-homocysteine in the cytosol. Adenosylhomocysteinase, encoded by g.23117.CDS.3656.
- L-homocysteine + L-serine => L-cystathionine + H2O in the cytosol. Cystathionine Beta-Synthase (EC 4.2.1.22), encoded by 1002368.3.peg.1604.
- L-cystathionine + H2O => 2-Oxobutanoate + L-cysteine + Ammonium in the cytosol. Cystathionine G-Lyase (EC 4.4.1.1), encoded by g.23117.CDS.1309.
- H2O + O-Succinyl-L-homoserine <=> 2-Oxobutanoate + H+ + Ammonium + Succinate in the cytosol. O-succinylhomoserine lyase (elimination), reversible (EC 2.5.1.48, 4.2.99.9, 4.3.1), encoded by g.23117.CDS.1628.
- L-cysteine + O-Succinyl-L-homoserine <=> L-cystathionine + H+ + Succinate in the cytosol. O-succinylhomoserine lyase reversible, encoded by 1002368.3.peg.1335.
- L-cystathionine + H2O => L-homocysteine + Ammonium + pyruvate in the cytosol. cystathionine b-lyase (EC 4.4.1.8), encoded by 1002368.3.peg.1658.
- 5-Methyltetrahydrofolate + L-homocysteine => H+ + L-methionine + 5,6,7,8-Tetrahydrofolate in the cytosol. Methionine Synthase (EC 2.1.1.13), encoded by 1002368.3.peg.105.
- ATP + H2O + L-methionine => S-Adenosyl-L-methionine + phosphate + Diphosphate in the cytosol. Methionine Adenosyltransferase (EC 2.5.1.6), encoded by g.23117.CDS.1858.
- H2O + L-methionine => 2-Oxobutanoate + Methanethiol + Ammonium in the cytosol. methionine g lyase (EC 4.4.1.11), encoded by g.23117.CDS.3032.
- 5 Methyltetrahydropteroyltri L glutamate + L-homocysteine => L-methionine + Tetrahydropteroyltri L glutamate in the cytosol. 5 methyltetrahydropteroyltriglutamate homocysteine S methyltransferase, encoded by 1002368.3.peg.49.
- L-cysteine + H2O => Hydrogen sulfide + Ammonium + pyruvate in the cytosol. Cysteine Desulfhydrase (EC 4.4.1.1, 4.4.1.28, 4.4.1.8), encoded by g.23117.CDS.1309 or g.23117.CDS.1223.
- O-Acetyl-L-serine + Hydrogen sulfide => acetate + L-cysteine + H+ in the cytosol. cysteine synthase (EC 2.5.1.47, 2.5.1.65), encoded by 1002368.3.peg.2134 or 1002368.3.peg.4212 or 1002368.3.peg.4217.
- O-Acetyl-L-serine + Reduced thioredoxin + thiosulfate(2-) <=> acetate + L-cysteine + H+ + Sulfite + Oxidized thioredoxin in the cytosol. cysteine synthase (Thiosulfate), encoded by 1002368.3.peg.2134 or 1002368.3.peg.4212 or 1002368.3.peg.4217.
- O-Acetyl-L-homoserine + L-cysteine => acetate + L-cystathionine + H+ in the cytosol. O-Acetyl-L-homoserine succinate-lyase (adding cysteine) (EC 2.5.1.48), encoded by 1002368.3.peg.1335.
- 3 H2O + Hydrogen sulfide + 3 NADP+ <=> 5 H+ + 3 NADPH + Sulfite in the cytosol. sulfite reductase (NADPH2) (EC 1.8.1.2), encoded by g.23117.CDS.1650 and g.23117.CDS.1814.
- Hydrogen sulfide + O-Succinyl-L-homoserine => H+ + L-homocysteine + Succinate in the cytosol. O-succinylhomoserine lyase (H2S), irreversible (EC 2.5.1.-, 2.5.1.48), encoded by 1002368.3.peg.1335.
- S-Adenosyl-L-homocysteine + H2O <=> Adenine + S-Ribosyl-L-homocysteine in the cytosol. S-adenosylhomocysteine nucleosidase reversible (EC 3.2.2.9), encoded by g.23117.CDS.560 and g.23117.CDS.560.
- S-Ribosyl-L-homocysteine => 4,5-dihydroxy-2,3-pentanedione + L-homocysteine in the cytosol. S-ribosylhomocysteine cleavage enzyme (EC 4.4.1.21), encoded by g.23117.CDS.776.
- L-homoserine + Succinyl-CoA => CoA + O-Succinyl-L-homoserine in the cytosol. homoserine O-succinyltransferase (EC 2.3.1.46), encoded by 1002368.3.peg.100.
- 3-Mercaptolactate + NAD+ <=> H+ + 3-mercaptopyruvate + NADH in the cytosol. 3-Mercaptolactate:NAD+ Oxidoreductase, encoded by g.23117.CDS.969.
- hydrogen cyanide + 3-mercaptopyruvate => H+ + pyruvate + thiocyanate in the cytosol. 3-Mercaptopyruvate Sulfurtransferase (EC 2.8.1.2), encoded by g.23117.CDS.2439.
- Phosphoadenosine phosphosulfate + Reduced thioredoxin => 2 H+ + adenosine 3,5-bismonophosphate(4-) + Sulfite + Oxidized thioredoxin in the cytosol. RE3009C, encoded by g.23117.CDS.1928 and unknown gene.
- Acetyl-CoA + L-serine => O-Acetyl-L-serine + CoA in the cytosol. Serine acetyltransferase (EC 2.3.1.30), encoded by 1002368.3.peg.1143 or 1002368.3.peg.3921.
- L-serine => Ammonium + pyruvate in the cytosol. L-Serine Ammonia-Lyase Ec:4.3.1.17, encoded by g.23117.CDS.2910 or g.23117.CDS.1079 or g.23117.CDS.1227.

Genes: g.23117.CDS.13, g.23117.CDS.3656, g.23117.CDS.560, g.23117.CDS.1309, g.23117.CDS.1223, 1002368.3.peg.2134, 1002368.3.peg.4212, 1002368.3.peg.4217, 1002368.3.peg.1658, 1002368.3.peg.1604, 1002368.3.peg.100, g.23117.CDS.969, g.23117.CDS.2439, g.23117.CDS.1858, 1002368.3.peg.1335, g.23117.CDS.3032, 1002368.3.peg.105, 1002368.3.peg.49, g.23117.CDS.1928, g.23117.CDS.776, 1002368.3.peg.1143, 1002368.3.peg.3921, g.23117.CDS.1628, g.23117.CDS.1650, g.23117.CDS.1814, g.23117.CDS.2910, g.23117.CDS.1079, g.23117.CDS.1227

Subsystem: Methionine and cysteine metabolism